One subsystem of Lreu_draft_3_refined_part03 (Lactobacillus_reuteri_MM41A_GEM), a genome-scale metabolic model of Limosilactobacillus reuteri: 3 reactions and 8 genes.
The model file names no subsystems; reactions are grouped by the subsystem or pathway that their identifiers have in BiGG, VMH, KEGG or MetaCyc, so a group may be only a fragment of its pathway.

1. Menaquinol oxidase  71 protons
   2 H+ [cytosol] + Menaquinol 7 [cytosol] + 0.5 O2 [cytosol] → H2O [cytosol] + 2 H+ [extracellular space] + Menaquinone 7 [cytosol]
   Genes: MBLCLPDI_00557 and MBLCLPDI_00556 and MBLCLPDI_00555 and MBLCLPDI_00558
   MetaNetX MNXR97037

2. NADH dehydrogenase  Menaquinone 7  no proton
   H+ + Menaquinone 7 + NADH → Menaquinol 7 + NAD+  (cytosol)
   Genes: MBLCLPDI_00559 or LLMG_RS08715_missing or MBLCLPDI_00559 or lp_1069_missing
   Rhea 35561, 35562; MetaNetX MNXR101871

3. nitrate reductase
   2 H+ [cytosol] + Menaquinol 7 [cytosol] + Nitrate [cytosol] → H2O [cytosol] + 2 H+ [extracellular space] + Menaquinone 7 [cytosol] + Nitrite [cytosol]
   Genes: MBLCLPDI_01583
   MetaNetX MNXR102059

Subsystem: Membrane bioenergetics